One subsystem of EMBL GEMs Rhizobium leguminosarum bv trifolii WSM2304, a genome-scale metabolic model of Rhizobium leguminosarum bv trifolii WSM2304: 5 reactions and 4 genes.
The model file names no subsystems; reactions are grouped by the subsystem or pathway that their identifiers have in BiGG, VMH, KEGG or MetaCyc, so a group may be only a fragment of its pathway.

- ATP + Deamino-NAD+ + L-Glutamine + H2O => AMP + L-Glutamate + H+ + NAD+ + Diphosphate in the cytosol. Nicotinate-mononucleotide adenylyltransferase (EC 6.3.5.1), encoded by WP_012557003.1 or WP_012557861.1.
- H2O + NMN => Phosphate + N Ribosylnicotinamide C11H15N2O5 in the cytosol. Nicotinamide ribonucleotide phosphohydrolase (EC 3.1.3.5), encoded by WP_012559211.1.
- Phosphate + N Ribosylnicotinamide C11H15N2O5 <=> H+ + Nicotinamide + Alpha-D-Ribose 1-phosphate in the cytosol. Purine nucleoside phosphorylase (EC 2.4.2.1), encoded by WP_003589239.1.
- ATP + Nicotinate D-ribonucleoside => ADP + H+ + Nicotinate D-ribonucleotide in the cytosol. Nicotinate D-ribonucleotide synthase (ATP) (EC 2.7.1.173), encoded by WP_012559211.1.
- H2O + Nicotinate D-ribonucleotide => Phosphate + Nicotinate D-ribonucleoside in the cytosol. 5'-nucleotidase (EC 3.1.3.5), no gene assigned.

Subsystem: NAD Metabolism